# 2-Oxocarboxylic acid metabolism - Segatella baroniae
KEGG pathway sbao01210
Organism: Segatella baroniae (Prokaryotes > Bacteria > Bacteroidota > Segatella)
Projected from a reference pathway through KEGG orthologs, so not all of it need apply to this organism.
Only part of this genome's gene assignments is listed here.
Class: Pathway map

2-Oxocarboxylic acids, also called 2-oxo acids and alpha-keto acids, are the most elementary set of metabolites that includes pyruvate (2-oxopropanoate), 2-oxobutanoate, oxaloacetate (2-oxosuccinate) and 2-oxoglutarate. This diagram illustrates the architecture of chain extension and modification reaction modules for 2-oxocarboxylic acids. The chain extension module RM001 is a tricarboxylic pathway where acetyl-CoA derived carbon is used to extend the chain length by one. The chain modification modules RM002 (including RM032) and RM033, together with a reductive amination step (RC00006 or RC00036), generate basic and branched-chain amino acids, respectively. The modification module RM030 is used in the biosynthesis of glucosinolates, a class of plant secondary metabolites, for conversion to oxime followed by addition of thio-glucose moiety. Furthermore, the chain extension from 2-oxoadipate to 2-oxosuberate is followed by coenzyme B biosynthesis in methonogenic archaea.

## Valine/isoleucine biosynthesis, pyruvate => valine / 2-oxobutanoate => isoleucine (module M00019, complete in this genome)
(1) Pyruvate => (S)-2-Acetolactate. (S)-2-Acetolactate + CO2 <=> 2 Pyruvate (R00226, EC 2.2.1.6). Catalysed by acetolactate synthase I/II/III large subunit: ilvB (L6469_05280); acetolactate synthase I/III small subunit: ilvN (L6469_05275).
(2) (S)-2-Acetolactate <=> 3-Hydroxy-3-methyl-2-oxobutanoic acid (R05071, EC 1.1.1.86). Catalysed by ketol-acid reductoisomerase: ilvC (L6469_05265).
(3) 3-Hydroxy-3-methyl-2-oxobutanoic acid => (R)-2,3-Dihydroxy-3-methylbutanoate. (R)-2,3-Dihydroxy-3-methylbutanoate + NADP+ <=> 3-Hydroxy-3-methyl-2-oxobutanoic acid + NADPH + H+ (R04440, EC 1.1.1.86). Catalysed by ketol-acid reductoisomerase: ilvC.
  Alternative to steps 2-3: (S)-2-Acetolactate => (R)-2,3-Dihydroxy-3-methylbutanoate. (R)-2,3-Dihydroxy-3-methylbutanoate + NADP+ <=> (S)-2-Acetolactate + NADPH + H+ (R04439, EC 1.1.1.86). Catalysed by ketol-acid reductoisomerase: ilvC.
(4) (R)-2,3-Dihydroxy-3-methylbutanoate => 3-Methyl-2-oxobutanoic acid. (R)-2,3-Dihydroxy-3-methylbutanoate <=> 3-Methyl-2-oxobutanoic acid + H2O (R04441, EC 4.2.1.9). Catalysed by dihydroxy-acid dehydratase: ilvD (L6469_05285).
(5) 3-Methyl-2-oxobutanoic acid <=> L-Valine. Reaction R01214.
(6) New starting compound: 2-Oxobutanoate => (S)-2-Aceto-2-hydroxybutanoate. Pyruvate + 2-Oxobutanoate <=> (S)-2-Aceto-2-hydroxybutanoate + CO2 (R08648, EC 2.2.1.6). Catalysed by acetolactate synthase I/II/III large subunit: ilvB; acetolactate synthase I/III small subunit: ilvN.
(7) (S)-2-Aceto-2-hydroxybutanoate <=> (R)-3-Hydroxy-3-methyl-2-oxopentanoate (R05069, EC 1.1.1.86). Catalysed by ketol-acid reductoisomerase: ilvC.
(8) (R)-3-Hydroxy-3-methyl-2-oxopentanoate => (R)-2,3-Dihydroxy-3-methylpentanoate. (R)-2,3-Dihydroxy-3-methylpentanoate + NADP+ <=> (R)-3-Hydroxy-3-methyl-2-oxopentanoate + NADPH + H+ (R05068, EC 1.1.1.86). Catalysed by ketol-acid reductoisomerase: ilvC.
(9) (R)-2,3-Dihydroxy-3-methylpentanoate => (S)-3-Methyl-2-oxopentanoic acid. (R)-2,3-Dihydroxy-3-methylpentanoate <=> (S)-3-Methyl-2-oxopentanoic acid + H2O (R05070, EC 4.2.1.9). Catalysed by dihydroxy-acid dehydratase: ilvD.
(10) (S)-3-Methyl-2-oxopentanoic acid <=> L-Isoleucine. Reaction R02199.

## Citrate cycle, first carbon oxidation, oxaloacetate => 2-oxoglutarate (module M00010, complete in this genome)
(1) Oxaloacetate + Acetyl-CoA => Citrate. Citrate + CoA <=> Acetyl-CoA + H2O + Oxaloacetate (R00351, EC 2.3.3.1, 2.3.3.5). Catalysed by citrate synthase: L6469_05095.
(2) Citrate => Isocitrate. Citrate <=> cis-Aconitate + H2O (R01325, EC 4.2.1.3). Catalysed by aconitate hydratase: L6469_05100. Then: Isocitrate <=> cis-Aconitate + H2O (R01900, EC 4.2.1.3). Catalysed by aconitate hydratase: L6469_05100. Alternatively: Citrate <=> Isocitrate (R01324, EC 4.2.1.3). Catalysed by aconitate hydratase: L6469_05100.
(3) Isocitrate => 2-Oxoglutarate. Isocitrate + NADP+ <=> Oxalosuccinate + NADPH + H+ (R01899, EC 1.1.1.42). Catalysed by isocitrate dehydrogenase: L6469_10355. Then: Oxalosuccinate <=> 2-Oxoglutarate + CO2 (R00268, EC 1.1.1.42). Catalysed by isocitrate dehydrogenase: L6469_10355. Alternatively: Isocitrate + NADP+ <=> 2-Oxoglutarate + CO2 + NADPH + H+ (R00267, EC 1.1.1.42). Catalysed by isocitrate dehydrogenase: L6469_10355.

## Isoleucine biosynthesis, pyruvate => 2-oxobutanoate (module M00535, complete in this genome)
(1) Pyruvate => (R)-2-Methylmalate. Reaction R07399.
(2) (R)-2-Methylmalate => 2-Methylmaleate. (R)-2-Methylmalate <=> 2-Methylmaleate + H2O (R03896, EC 4.2.1.35). Catalysed by 3-isopropylmalate/(R)-2-methylmalate dehydratase large subunit: leuC (L6469_02670); 3-isopropylmalate/(R)-2-methylmalate dehydratase small subunit: leuD (L6469_02675).
(3) 2-Methylmaleate => D-erythro-3-Methylmalate. 2-Methylmaleate + H2O <=> D-erythro-3-Methylmalate (R03898, EC 4.2.1.35). Catalysed by 3-isopropylmalate/(R)-2-methylmalate dehydratase large subunit: leuC; 3-isopropylmalate/(R)-2-methylmalate dehydratase small subunit: leuD.
(4) D-erythro-3-Methylmalate => 2-Oxobutanoate. 2-Oxobutanoate + CO2 + NADH + H+ <=> D-erythro-3-Methylmalate + NAD+ (R00994, EC 1.1.1.85). Catalysed by 3-isopropylmalate dehydrogenase: leuB (L6469_02685).

## Leucine biosynthesis, 2-oxoisovalerate => 2-oxoisocaproate (module M00432, complete in this genome)
(1) 3-Methyl-2-oxobutanoic acid + Acetyl-CoA => alpha-Isopropylmalate. Reaction R01213.
(2) alpha-Isopropylmalate => (2R,3S)-3-Isopropylmalate. alpha-Isopropylmalate <=> 2-Isopropylmaleate + H2O (R03968, EC 4.2.1.33). Catalysed by 3-isopropylmalate/(R)-2-methylmalate dehydratase large subunit: leuC; 3-isopropylmalate/(R)-2-methylmalate dehydratase small subunit: leuD. Then: (2R,3S)-3-Isopropylmalate <=> 2-Isopropylmaleate + H2O (R04001, EC 4.2.1.33). Catalysed by 3-isopropylmalate/(R)-2-methylmalate dehydratase large subunit: leuC; 3-isopropylmalate/(R)-2-methylmalate dehydratase small subunit: leuD.
(3) (2R,3S)-3-Isopropylmalate => 4-Methyl-2-oxopentanoate. (2R,3S)-3-Isopropylmalate + NAD+ <=> (2S)-2-Isopropyl-3-oxosuccinate + NADH + H+ (R04426, EC 1.1.1.85). Catalysed by 3-isopropylmalate dehydrogenase: leuB. Then: 4-Methyl-2-oxopentanoate + CO2 <=> (2S)-2-Isopropyl-3-oxosuccinate (R01652). Non-enzymatic.

## Ornithine biosynthesis, glutamate => ornithine (module M00028, partly present)
(1) L-Glutamate => N-Acetyl-L-glutamate. Reaction R00259.
(2) N-Acetyl-L-glutamate => N-Acetyl-L-glutamate 5-phosphate. ATP + N-Acetyl-L-glutamate <=> ADP + N-Acetyl-L-glutamate 5-phosphate (R02649, EC 2.7.2.8). Catalysed by acetylglutamate kinase: argB (L6469_08710).
(3) N-Acetyl-L-glutamate 5-phosphate => N-Acetyl-L-glutamate 5-semialdehyde. N-Acetyl-L-glutamate 5-semialdehyde + Orthophosphate + NADP+ <=> N-Acetyl-L-glutamate 5-phosphate + NADPH + H+ (R03443, EC 1.2.1.38). Catalysed by N-acetyl-gamma-glutamyl-phosphate reductase: argC (L6469_08255).
(4) N-Acetyl-L-glutamate 5-semialdehyde => N-Acetylornithine. N-Acetylornithine + 2-Oxoglutarate <=> N-Acetyl-L-glutamate 5-semialdehyde + L-Glutamate (R02283, EC 2.6.1.11). Catalysed by acetylornithine/N-succinyldiaminopimelate aminotransferase: L6469_08260.
(5) N-Acetylornithine => L-Ornithine. N-Acetylornithine + H2O <=> Acetate + L-Ornithine (R00669, EC 3.5.1.16). Catalysed by acetylornithine deacetylase: L6469_08425.

## Further reactions
  L-Aspartate => 4-Phospho-L-aspartate. ATP + L-Aspartate <=> ADP + 4-Phospho-L-aspartate (R00480, EC 2.7.2.4). Catalysed by aspartate kinase: L6469_01550.
  Links 2-Oxoglutarate + L-Phenylalanine and L-Glutamate + Phenylpyruvate. L-Phenylalanine + 2-Oxoglutarate <=> Phenylpyruvate + L-Glutamate (R00694, EC 2.6.1.1). Catalysed by aspartate aminotransferase: L6469_04865, L6469_07745.
  Links 2-Oxoglutarate + L-Tyrosine and L-Glutamate + 3-(4-Hydroxyphenyl)pyruvate. L-Tyrosine + 2-Oxoglutarate <=> 3-(4-Hydroxyphenyl)pyruvate + L-Glutamate (R00734, EC 2.6.1.1). Catalysed by aspartate aminotransferase: L6469_04865, L6469_07745.
  2-Oxoglutarate => Succinyl-CoA. 2 Reduced ferredoxin + Succinyl-CoA + CO2 + 2 H+ <=> 2 Oxidized ferredoxin + 2-Oxoglutarate + CoA (R01197, EC 1.2.7.11, 1.2.7.3). Catalysed by 2-oxoglutarate/2-oxoacid ferredoxin oxidoreductase subunit alpha: L6469_13735; 2-oxoglutarate/2-oxoacid ferredoxin oxidoreductase subunit beta: L6469_13740; 2-oxoglutarate ferredoxin oxidoreductase subunit delta: L6469_13730; 2-oxoglutarate ferredoxin oxidoreductase subunit gamma: L6469_13745.
  Pyruvate => Acetyl-CoA. 2 Reduced ferredoxin + Acetyl-CoA + CO2 + 2 H+ <=> 2 Oxidized ferredoxin + Pyruvate + CoA (R01196, EC 1.2.7.1, 1.2.7.11). Catalysed by 2-oxoglutarate/2-oxoacid ferredoxin oxidoreductase subunit alpha: L6469_13735; 2-oxoglutarate/2-oxoacid ferredoxin oxidoreductase subunit beta: L6469_13740; pyruvate-ferredoxin/flavodoxin oxidoreductase: nifJ (L6469_02090).
  Pyruvate => Acetyl-CoA. Pyruvate + CoA + Oxidized flavodoxin <=> Acetyl-CoA + CO2 + Reduced flavodoxin (R10866, EC 1.2.8.1). Catalysed by pyruvate-ferredoxin/flavodoxin oxidoreductase: nifJ.
  Oxaloacetate <=> L-Aspartate. L-Aspartate + 2-Oxoglutarate <=> Oxaloacetate + L-Glutamate (R00355, EC 2.6.1.1). Catalysed by aspartate aminotransferase: L6469_04865, L6469_07745.
  alpha-Isopropylmalate => (2R,3S)-3-Isopropylmalate. (2R,3S)-3-Isopropylmalate <=> alpha-Isopropylmalate (R10170, EC 4.2.1.33). Catalysed by 3-isopropylmalate/(R)-2-methylmalate dehydratase large subunit: leuC; 3-isopropylmalate/(R)-2-methylmalate dehydratase small subunit: leuD.
  (2R,3S)-3-Isopropylmalate => 4-Methyl-2-oxopentanoate. (2R,3S)-3-Isopropylmalate + NAD+ <=> 4-Methyl-2-oxopentanoate + CO2 + NADH + H+ (R10052, EC 1.1.1.85). Catalysed by 3-isopropylmalate dehydrogenase: leuB.
  2-(2'-Methylthio)ethylmalic acid <=> 3-(2'-Methylthio)ethylmalic acid (R08620, EC 4.2.1.170). Catalysed by 3-isopropylmalate/(R)-2-methylmalate dehydratase large subunit: leuC.
  2-(3'-Methylthio)propylmalic acid <=> 3-(3'-Methylthio)propylmalic acid (R08624, EC 4.2.1.170). Catalysed by 3-isopropylmalate/(R)-2-methylmalate dehydratase large subunit: leuC.
  2-(4'-Methylthio)butylmalic acid <=> 3-(4'-Methylthio)butylmalic acid (R08628, EC 4.2.1.170). Catalysed by 3-isopropylmalate/(R)-2-methylmalate dehydratase large subunit: leuC.
  2-(5'-Methylthio)pentylmalic acid <=> 3-(5'-Methylthio)pentylmalic acid (R08634, EC 4.2.1.170). Catalysed by 3-isopropylmalate/(R)-2-methylmalate dehydratase large subunit: leuC.
  2-(6'-Methylthio)hexylmalic acid <=> 3-(6'-Methylthio)hexylmalic acid (R08641, EC 4.2.1.170). Catalysed by 3-isopropylmalate/(R)-2-methylmalate dehydratase large subunit: leuC.
  2-(7'-Methylthio)heptylmalic acid <=> 3-(7'-Methylthio)heptylmalic acid (R08645, EC 4.2.1.170). Catalysed by 3-isopropylmalate/(R)-2-methylmalate dehydratase large subunit: leuC.

## Modules complete in this genome
  Valine/isoleucine biosynthesis, pyruvate => valine / 2-oxobutanoate => isoleucine (M00019)
  Citrate cycle, first carbon oxidation, oxaloacetate => 2-oxoglutarate (M00010)
  Isoleucine biosynthesis, pyruvate => 2-oxobutanoate (M00535)
  Leucine biosynthesis, 2-oxoisovalerate => 2-oxoisocaproate (M00432)
  Pyruvate oxidation, pyruvate => acetyl-CoA (M00307)

## Related pathways
  Citrate cycle (TCA cycle); Arginine biosynthesis; Alanine, aspartate and glutamate metabolism; Glycine, serine and threonine metabolism; Cysteine and methionine metabolism; Valine, leucine and isoleucine biosynthesis; Lysine biosynthesis; Pyruvate metabolism; Propanoate metabolism; Methane metabolism
